Path2Models BMID000000140719: Retinol metabolism
Organism: Halothermothrix orenii (strain H 168 / OCM 544 / DSM 9562)
1 reaction and 1 gene.
The model assigns no subsystems; reactions are grouped by the KEGG pathway of their KEGG reaction, so a group may be only a fragment of its pathway. Arrows are two-way because the pipeline did not curate directions.

1. retinyl-palmitate palmitohydrolase (MNXR6164_i), EC 3.1.1.-, 3.1.1.1, 3.1.1.13, 3.1.1.21, 3.1.1.3, 3.1.1.64
   H2O + all-trans-retinyl palmitate <=> H(+) + palmitate + all-trans-retinol  (intracellular)
   Genes: MetaCyc_GHB1_854_MONOMER